One subsystem of iHQW-TK_v2 (1) (AlCenme1/SM-GSMM-H.walsbyi), a genome-scale metabolic model of an organism or community that the file does not name: 3 reactions.
The model file names no subsystems; reactions are grouped by the subsystem or pathway that their identifiers have in BiGG, VMH, KEGG or MetaCyc, so a group may be only a fragment of its pathway.

Boundary reactions, extracellular space, both ways: L-alanylglycine; Manganese; Xanthine.

Subsystem: Carotenoid biosynthesis